One subsystem of 571933.10 (emmamglass/ProbioticsAndWomensHealth), a genome-scale metabolic model of Piscibacillus halophilus: 10 reactions and 22 genes.
The model file names no subsystems; reactions are grouped by the subsystem or pathway that their identifiers have in BiGG, VMH, KEGG or MetaCyc, so a group may be only a fragment of its pathway.
Gene identifiers with a prefix, such as apak:AP3564_14975, appear to be sequence matches in KEGG and can belong to other species.

1. D-Glyceraldehyde:Nad+ Oxidoreductase, EC 1.2.1.3
   H2O + NAD + D-Glyceraldehyde → Glycerate + NADH + 2 H+  (cytosol)
   Genes: apak:AP3564_14975 or bha:BH0203 or vim:GWK91_06750 or sld:T261_0279

2. Triacylglycerol acylhydrolase, EC 3.1.1.3
   Triglyceride + H2O ⇌ 1,2-Diacyl-sn-glycerol + H+ + Fatty acid  (cytosol)
   Genes: fva:FV113G1_27410

3. ATP:1,2-diacylglycerol 3-phosphotransferase, EC 2.7.1.107
   1,2-Diacyl-sn-glycerol + ATP ⇌ 1,2-diacyl-sn-glycerol 3-phosphate + ADP + H+  (cytosol)
   Genes: prd:F7984_01180 or pof:GS400_15320 or bcoh:BC6307_19020 or apr:Apre_0330 or vne:CFK40_19215 or bcn:Bcen_1660

4. Monoacylglycerol Acylhydrolase, EC 3.1.1.23, 3.1.1.79
   Glyceride + H2O ⇌ Carboxylic acid + Glycerol + H+  (cytosol)
   Genes: thb:N186_08475 or tag:Tagg_0519 or rup:DTQ70_08575

5. Diacylglycerol Acylhydrolase, EC 3.1.1.3, 3.1.1.79
   H2O + 1,2-Diacyl-sn-glycerol ⇌ Carboxylic acid + H+ + Glyceride  (cytosol)
   Genes: fva:FV113G1_27410

6. ATP:glycerol 3-phosphotransferase, EC 2.7.1.30
   ATP + Glycerol ⇌ ADP + H+ + Glycerol-3-phosphate  (cytosol)
   Genes: vhl:BME96_13305 or vne:CFK40_06140

7. Sn-Glycerol-3-Phosphate Phosphohydrolase, EC 3.1.3.21
   Glycerol-3-phosphate + H2O → Glycerol + Phosphate  (cytosol)
   Genes: orz:FNH13_11900 or kbs:EPA93_35165 or vpn:A21D_00453

8. Phosphatidylglycerol:Membrane-Derived-Oligosaccharide-D-Glucose Glycerophosphotransferase, EC 2.7.8.20
   Phosphatidylglycerol + Diglucosyl-diacylglycerol ⇌ Glycerophosphoglycoglycerolipid + 1,2-Diacyl-sn-glycerol  (cytosol)
   Genes: vim:GWK91_07245

9. UDPglucose:1,2-diacylglycerol 3-D-glucosyltransferase, EC 2.4.1.157, 2.4.1.336
   UDP-glucose + 1,2-Diacyl-sn-glycerol ⇌ Glcbeta1->3acyl2Gro + UDP  (cytosol)
   Genes: gth:Geoth_2225 or plv:ERIC2_c19190

10. Diglucosyl diacylglycerol synthase, EC 2.4.1.-, 2.4.1.315
   Glcbeta1->3acyl2Gro + UDP-glucose ⇌ Diglucosyl-diacylglycerol + UDP  (cytosol)
   Genes: gth:Geoth_2225 or plv:ERIC2_c19190

Genes: prd:F7984_01180, pof:GS400_15320, bcoh:BC6307_19020, apr:Apre_0330, vne:CFK40_19215, bcn:Bcen_1660, thb:N186_08475, tag:Tagg_0519, rup:DTQ70_08575, apak:AP3564_14975, bha:BH0203, vim:GWK91_06750, sld:T261_0279, vhl:BME96_13305, vne:CFK40_06140, orz:FNH13_11900, kbs:EPA93_35165, vpn:A21D_00453, vim:GWK91_07245, gth:Geoth_2225, plv:ERIC2_c19190, fva:FV113G1_27410

Subsystem: Glycerolipid metabolism